One subsystem of SYN (opencobra/COBRA.papers), a genome-scale metabolic model of Homo sapiens: 9 reactions and 8 genes.

reaction | equation | compartment | EC | gene rule | PMID
5-Aminolevulinate Mitochondrial Transport | 5-Amino-4-Oxopentanoate [cytosol] <-> 5-Amino-4-Oxopentanoate [mitochondrion] | several | - | - | 10558864
Porphobilinogen Synthase | 2 5-Amino-4-Oxopentanoate -> 2 Water + Proton + Porphobilinogen | cytosol | 4.2.1.24 | ALAD or ALAD | -
Hydroxymethylbilane Synthase | Water + 4 Porphobilinogen -> 4 Ammonium + Hydroxymethylbilane | cytosol | 4.3.1.8 | HMBS | 2875434
Uroporphyrinogen-Iii Synthase | Hydroxymethylbilane -> Water + Uroporphyrinogen Iii | cytosol | 4.2.1.75 | UROS | 3174619
Uroporphyrinogen Decarboxylase (Uroporphyrinogen Iii) | 4 Proton + Uroporphyrinogen Iii -> 4 Carbon Dioxide + Coproporphyrinogen Iii | cytosol | 4.1.1.37 | UROD | 3015909
Coproporphyrinogen Oxidase (O2 Required) | Oxygen + 2 Proton + Coproporphyrinogen Iii -> 2 Water + 2 Carbon Dioxide + Protoporphyrinogen Ix | cytosol | 1.3.3.3 | CPOX | 8407975
Protoporphyrinogen Oxidase | 3 Oxygen + Protoporphyrinogen Ix -> 3 Hydrogen Peroxide + Protoporphyrin | cytosol | 1.3.3.4 | PPOX | -
Ferrochelatase, Cytosol | Iron (Fe2+) + Protoporphyrin -> 2 Proton + Protoheme | cytosol | - | - | 21749716
Bilirubin:NAD+ Oxidoreductase | Proton + Nicotinamide Adenine Dinucleotide - Reduced + Biliverdin -> Nicotinamide Adenine Dinucleotide + Bilirubin | cytosol | 1.3.1.24 | BLVRB or BLVRA | -

Subsystem: Heme synthesis